Streptomycin biosynthesis in Cupriavidus necator (strain ATCC 17699 / H16 / DSM 428 / Stanier 337)
Subsystem of Path2Models BMID000000141247, a genome-scale metabolic model of Cupriavidus necator (strain ATCC 17699 / H16 / DSM 428 / Stanier 337). It holds 7 reactions and 22 genes.
The model assigns no subsystems; reactions are grouped by the KEGG pathway of their KEGG reaction, so a group may be only a fragment of its pathway. Arrows are two-way because the pipeline did not curate directions.

reaction | equation | compartment | EC | gene rule | PMID
ATP:D-glucose 6-phosphotransferase | H(+) + beta-D-glucose 6-phosphate(2-) + ADP <=> ATP + D-glucopyranose | intracellular | 2.7.1.1, 2.7.1.2 | H16_B2564 | -
1D-myo-Inositol 3-phosphate phosphohydrolase | H2O + 1D-myo-inositol 3-phosphate(2-) <=> myo-inositol + phosphate | intracellular | 3.1.3.25 | H16_A1214 | -
dTDP-6-deoxy-L-talose:NADP+ 4-oxidoreductase | H(+) + dTDP-4-dehydro-6-deoxy-L-mannose(2-) + NADPH <=> NADP(+) + dTDP-6-deoxy-beta-L-mannose | intracellular | 1.1.1.133, 1.1.1.134 | H16_A1850 or H16_A2908 or MetaCyc_GJUJ_1821_MONOMER or MetaCyc_GJUJ_2872_MONOMER | -
dTDP-4-dehydro-6-deoxy-D-glucose 3,5-epimerase | dTDP-4-dehydro-6-deoxy-L-mannose(2-) <=> dTDP-4-dehydro-6-deoxy-alpha-D-glucose | intracellular | 5.1.3.13 | H16_A1848 or H16_A2906 or MetaCyc_GJUJ_1819_MONOMER or MetaCyc_GJUJ_2870_MONOMER | -
dTDPglucose 4,6-hydro-lyase | H2O + dTDP-4-dehydro-6-deoxy-alpha-D-glucose <=> dTDP-alpha-D-glucose | intracellular | 4.2.1.46 | H16_A1851 or H16_A2909 or MetaCyc_GJUJ_5345_MONOMER or MetaCyc_GJUJ_369_MONOMER or MetaCyc_GJUJ_1822_MONOMER or MetaCyc_GJUJ_2873_MONOMER | -
dTTP:alpha-D-glucose-1-phosphate thymidylyltransferase | H(+) + diphosphate(3-) + dTDP-alpha-D-glucose <=> H(+) + dTTP(3-) + alpha-D-glucose 1-phosphate(2-) | intracellular | 2.7.7.24, 2.7.7.33 | H16_A1864 or H16_A2907 or MetaCyc_GJUJ_1835_MONOMER or MetaCyc_GJUJ_2871_MONOMER | -
alpha-D-Glucose 1-phosphate 1,6-phosphomutase | beta-D-glucose 6-phosphate(2-) <=> alpha-D-glucose 1-phosphate(2-) | intracellular | 5.4.2.2, 5.4.2.5 | H16_A1847 or H16_A2885 | -